Reactions with no subsystem in an organism or community that the file does not name (part 3 of 5)
Subsystem of Rhodanobacter (asaldivar93/cobra), a genome-scale metabolic model of an organism or community that the file does not name. It holds 1139 reactions and 2674 genes.

429. _RXN1G_248
   a trans-delta2-cis,cis-delta5,23-C42:3-[acp] + NADH + H+ ⇌ a cis,cis-delta5,23-C42:2-[acp] + NAD+  (cytosol)
   Genes: G185E-5668

430. _RXN1G_384
   a cis,cis-delta7,25-3-oxo-C44:2-[acp] + NADPH + H+ ⇌ a cis,cis-delta7,25-3-hydroxyC44:2-[acp] + NADP+  (cytosol)
   Genes: G185E-5667

431. _RXN1G_425
   a cis,cis-delta7,25-3-hydroxyC44:2-[acp] ⇌ a trans-delta2-cis,cis-delta7,25-C44:3-[acp] + H2O  (cytosol)
   Genes: G185E-4778 or G185E-4777

432. _RXN1G_468
   a trans-delta2-cis,cis-delta7,25-C44:3-[acp] + NADH + H+ ⇌ a cis,cis-delta7,25-C44:2-[acp] + NAD+  (cytosol)
   Genes: G185E-5668

433. _RXN1G_613
   a cis,cis-delta9,27-3-oxo-C46:2-[acp] + NADPH + H+ ⇌ a cis,cis-delta9,27-3-hydroxyC46:2-[acp] + NADP+  (cytosol)
   Genes: G185E-5667

434. _RXN1G_645
   a cis,cis-delta9,27-3-hydroxyC46:2-[acp] ⇌ a trans-delta2-cis,cis-delta9,27-C46:3-[acp] + H2O  (cytosol)
   Genes: G185E-4779 or G185E-4778

435. _RXN1G_686
   a trans-delta2-cis,cis-delta9,27-C46:3-[acp] + NADH + H+ ⇌ a cis,cis-delta9,27-C46:2-[acp] + NAD+  (cytosol)
   Genes: G185E-5668

436. _RXN1G_853
   a cis,cis-delta11,29-3-oxo-C48:2-[acp] + NADPH + H+ ⇌ a cis,cis-delta 11,29-3-hydroxy C48:2-[acyl-carrier-protein] + NADP+  (cytosol)
   Genes: G185E-5667

437. _RXN1G_884
   a cis,cis-delta 11,29-3-hydroxy C48:2-[acyl-carrier-protein] ⇌ a trans-delta2-cis,cis-delta11,29-C48:3-[acp] + H2O  (cytosol)
   Genes: G185E-4779 or G185E-4778

438. _RXN1G_915
   a trans-delta2-cis,cis-delta11,29-C48:3-[acp] + NADH + H+ ⇌ a cis,cis-delta11,29-C48:2-[acp] + NAD+  (cytosol)
   Genes: G185E-5668

439. _RXN1G_1050
   a cis,cis-delta13,31-3-oxo-C50:2-[acp] + NADPH + H+ ⇌ a cis,cis-delta 13,31-3-hydroxy C50:2-[acyl-carrier-protein] + NADP+  (cytosol)
   Genes: G185E-5667

440. _RXN1G_1081
   a cis,cis-delta 13,31-3-hydroxy C50:2-[acyl-carrier-protein] ⇌ a trans-delta2-cis,cis-delta13,31-C50:3-[acp] + H2O  (cytosol)
   Genes: G185E-4779 or G185E-4778

441. _RXN1G_1117
   a trans-delta2-cis,cis-delta13,31-C50:3-[acp] + NADH + H+ ⇌ a cis,cis-delta13,31-C50:2-[acp] + NAD+  (cytosol)
   Genes: G185E-5668

442. _RXN1G_1247
   a cis,cis-delta15,33-3-oxo-C52:2-[acp] + NADPH + H+ ⇌ a cis,cis-delta 15,33-3-hydroxy-C52:2-[acyl-carrier-protein] + NADP+  (cytosol)
   Genes: G185E-5667

443. _RXN1G_1278
   a cis,cis-delta 15,33-3-hydroxy-C52:2-[acyl-carrier-protein] ⇌ a trans-delta2-cis,cis-delta15,33-C52:3-[acp] + H2O  (cytosol)
   Genes: G185E-4779 or G185E-4778

444. _RXN1G_1325
   a trans-delta2-cis,cis-delta15,33-C52:3-[acp] + NADH + H+ ⇌ a cis,cis-delta15,33-C52:2-[acp] + NAD+  (cytosol)
   Genes: G185E-5668

445. _RXN1G_409
   a cis,cis-delta19,37-3-oxo-C56:2-[acp] + NADPH + H+ ⇌ a cis,cis-delta 19,37-3-hydroxy-C56:2-[acyl-carrier-protein] + NADP+  (cytosol)
   Genes: G185E-5667

446. _RXN1G_440
   a cis,cis-delta 19,37-3-hydroxy-C56:2-[acyl-carrier-protein] ⇌ a trans-delta2-cis,cis-delta19,37-C56:3-[acp] + H2O  (cytosol)
   Genes: G185E-4779 or G185E-4778

447. _RXN1G_471
   a trans-delta2-cis,cis-delta19,37-C56:3-[acp] + NADH + H+ ⇌ a cis,cis-delta19-37-C56:2-[acp] + NAD+  (cytosol)
   Genes: G185E-5668

448. _RXN1G_617
   a cis,cis-delta21,39-3-oxo-C58:2-[acp] + NADPH + H+ ⇌ a cis,cis-delta-21,39-3-hydroxy-C58:2-[acyl-carrier-protein] + NADP+  (cytosol)
   Genes: G185E-5667

449. _RXN1G_648
   a cis,cis-delta-21,39-3-hydroxy-C58:2-[acyl-carrier-protein] ⇌ a trans-delta2-cis,cis-delta21,39-C58:3-[acp] + H2O  (cytosol)
   Genes: G185E-4779 or G185E-4778

450. _RXN1G_679
   a trans-delta2-cis,cis-delta21,39-C58:3-[acp] + NADH + H+ ⇌ a cis,cis-delta21,39-C58:2-[acp] + NAD+  (cytosol)
   Genes: G185E-5668

451. _RXN1G_98
   CPD1G-204 + 2-carboxyhexacosanoyl-CoA + PKS13 ⇌ 3-oxo-C85-cis-methoxy-mycolate-pks13 + CoA + AMP + CO2  (cytosol)

452. _RXN1G_295
   CPD1G-252 + 2-carboxyhexacosanoyl-CoA + PKS13 ⇌ 3-oxo-C86-trans-methoxy-mycolate-pks13 + CO2 + CoA + AMP  (cytosol)

453. _RXN1G_296
   CPD1G-360 + 2-carboxyhexacosanoyl-CoA + PKS13 ⇌ 3-oxo-C86-cis-keto-mycolate-pks13 + CO2 + CoA + AMP  (cytosol)

454. _RXN1G_297
   CPD1G-408 + 2-carboxyhexacosanoyl-CoA + PKS13 ⇌ 3-oxo-C87-trans-keto-mycolate-pks13 + CO2 + CoA + AMP  (cytosol)

455. _RXN0_2142
   a (5Z)-3-oxo-dodec-5-enoyl-[acp] + NADPH + H+ ⇌ a (3R)-hydroxy cis delta5-dodecenoyl-[acp] + NADP+  (cytosol)
   Genes: EG11318

456. _RXN0_2144
   a (3R)-hydroxy cis delta5-dodecenoyl-[acp] ⇌ H2O + Trans-D3-cis-D5-dodecenoyl-ACPs  (cytosol)
   Genes: EG11284

457. _RXN0_2145
   Trans-D3-cis-D5-dodecenoyl-ACPs + NADH + H+ ⇌ NAD+ + Cis-dodec-5-enoyl-[acyl-carrier protein] (n-C12:1)  (cytosol)
   Genes: EG11528

458. _RXN1G_181
   CPD1G-124 + 2-carboxyhexacosanoyl-CoA + PKS13 ⇌ 3-oxo-C78-alpha-mycolate-pks13 + AMP + CoA + CO2  (cytosol)

459. _R321_RXN
   Precorrin 3 A + O2 + NADH + H+ ⇌ Precorrin 3B + H2O + NAD+  (cytosol)
   Genes: G-510 or G-11340

460. _13154_RXN
   Precorrin 6A + NADPH + H+ ⇌ Precorrin 6B + NADP+  (cytosol)
   Genes: G-488

461. _5412_RXN
   H+ + Precorrin 8 ⇌ Hydrogenobyrinate  (cytosol)
   Genes: G-490

462. _R341_RXN
   2 ATP + Hydrogenobyrinate + 2 L-Glutamine + 2 H2O ⇌ 2 ADP + Hydrogenobyrinate a,c diamide + 2 L-Glutamate + 2 H+ + 2 Phosphate  (cytosol)
   Genes: G-487

463. _R342_RXN
   Hydrogenobyrinate a,c diamide + Co2+ + ATP + H2O ⇌ 3 H+ + Cob(II)yrinate a,c diamide + ADP + Phosphate  (cytosol)
   Genes: G-491 or G-492 or G-504

464. _RXN_19344
   Cob(II)yrinate a,c diamide + a ⇌ cob(II)yrinate a,c-diamide-[corrinoid adenosyltranferase]  (cytosol)
   Genes: G-10061 or G-505

465. _R343_RXN
   2 cob(II)yrinate a,c-diamide-[corrinoid adenosyltranferase] + FADH2 ⇌ 2 cob(I)yrinate a,c-diamide-[corrinoid adenosyltranferase] + FAD + 2 H+  (cytosol)
   Genes: G-10072 or G-11349

466. _R344_RXN
   2 ATP + 2 cob(I)yrinate a,c-diamide-[corrinoid adenosyltranferase] ⇌ 2 Adenosyl cobyrinate a,c diamide + 2 a + 2 Inorganic triphosphate  (cytosol)
   Genes: G-10061 or G-505

467. _R345_RXN
   4 ATP + Adenosyl cobyrinate a,c diamide + 4 L-Glutamine + 4 H2O ⇌ 4 ADP + Adenosyl-cobyric acid + 4 L-Glutamate + 4 H+ + 4 Phosphate  (cytosol)
   Genes: G-506 or G-10064

468. _RXN_6261
   ATP + Adenosyl-cobyric acid + D-1-Aminopropan-2-ol O-phosphate ⇌ ADP + Adenosyl cobinamide phosphate + Phosphate + H+  (cytosol)
   Genes: G-10069 or G-501 or G-11344

469. _COBINAMIDEKIN_RXN
   5'-deoxy-5'-adenosylcobinamide + ATP ⇌ H+ + Adenosyl cobinamide phosphate + ADP  (cytosol)
   Genes: G-502 or G-10056

470. _COBINPGUANYLYLTRANS_RXN
   H+ + Adenosyl cobinamide phosphate + GTP ⇌ Adenosine-GDP-cobinamide + Diphosphate  (cytosol)
   Genes: G-502 or G-10056 or G-11343

471. _COBALAMIN5PSYN_RXN
   Adenosine-GDP-cobinamide + N1-(5-Phospho-alpha-D-ribosyl)-5,6-dimethylbenzimidazole ⇌ AdoCbl-5'P + GMP + H+  (cytosol)
   Genes: G-10053 or G-503 or G-11345 or EG12150

472. _RXN_8770
   AdoCbl-5'P + H2O ⇌ Adenosylcobalamin + Phosphate  (cytosol)
   Genes: G-10054 or G-11342 or G-11341 or G6349

473. _RXN_7609
   GMP + H2O → Guanosine + Phosphate  (cytosol)
   Genes: HS01216 or G3O-30218 or G7742

474. _GUANYL_KIN_RXN
   ATP + GMP ⇌ ADP + GDP  (cytosol)
   Genes: HS07104 or AT2G41880 or YDR454C or EG10965

475. _GMP_SYN_GLUT_RXN
   (9-D-Ribosylxanthine)-5'-phosphate + H2O + L-Glutamine + ATP ⇌ 2 H+ + L-Glutamate + GMP + Diphosphate + AMP  (cytosol)
   Genes: EG10420 or YMR217W

476. _RXN_13596
   FQYJGWJSECSVLP-AZKAKUJRSA-K + L-Glutamate → (2S,3S,4R,5R,6R)-5-(acetylamino)-4-ammonio-6-({[({[(2R,3S,4R,5R)-5-(2,4-dioxo-3,4-dihydropyrimidin-1(2H)-yl)-3,4-dihydroxytetrahydrofuran-2-yl]methoxy}phosphinato)oxy]phosphinato}oxy)-3-hydroxytetrahydro-2H-pyran-2-carboxylate + 2-Oxoglutarate  (cytosol)
   Genes: G-15294

477. _GLUTAMATESYN_RXN
   2-Oxoglutarate + L-Glutamine + NADPH + H+ → 2 L-Glutamate + NADP+  (cytosol)
   Genes: EG10403 or EG10404 or G-9964 or G-9965 or G-9961 or G-9960 or G-9959

478. _RXN_15003
   L-Glutamate + LysW-C-Terminal-L-Glutamate + ATP → LysW-L-glutamate + ADP + Phosphate + H+  (cytosol)
   Genes: G-17812

479. _RXN_15005
   LysW-L-glutamate + ATP → LysW-L-glutamate-5-phosphate + ADP  (cytosol)
   Genes: G-17813

480. _RXN_15006
   LysW-L-glutamate-5-phosphate + NADPH + H+ → LysW-L-glutamate 5-semialdehyde + NADP+ + Phosphate  (cytosol)
   Genes: G-17814

481. _GLUTAMINESYN_RXN
   Ammonia + L-Glutamate + ATP → H+ + L-Glutamine + ADP + Phosphate  (cytosol)
   Genes: AT5G37600 or AT1G66200 or AT3G17820 or AT5G16570 or AT5G35630 or YPR035W or HS06066 or G-10006 or G-10248 or SYNPCC7942_2156 or SYNPCC7942_2296 or SYNPCC7942_0169 or G-14574 or EG10383

482. _CARBPSYN_RXN
   2 ATP + L-Glutamine + Bicarbonate + H2O → 2 ADP + Carbamoyl phosphate + L-Glutamate + 2 H+ + Phosphate  (cytosol)
   Genes: EG10135 or EG10134 or YOR303W or YJR109C or YJL130C or BSU15510 or BSU15520 or HS01483 or G-297 or G-296

483. _2139_RXN
   N2-Acetyl-L-ornithine + Carbamoyl phosphate ⇌ H+ + (2S)-2-(acetylamino)-5-[(aminocarbonyl)amino]pentanoic acid + Phosphate  (cytosol)
   Genes: G-9346

484. _RXN_7933
   (2S)-2-(acetylamino)-5-[(aminocarbonyl)amino]pentanoic acid + H2O → L-Citrulline + Acetate  (cytosol)
   Genes: G-9347

485. _ASPCARBTRANS_RXN
   1-deoxy-1-(N6-lysino)-D-fructose + Carbamoyl phosphate ⇌ H+ + N-Carbamoyl-L-aspartate + Phosphate  (cytosol)
   Genes: G-209 or HS01483 or AT3G20330 or BSU15490 or YJL130C or EG10811 or EG10805

486. _DIHYDROOROT_RXN
   H+ + N-Carbamoyl-L-aspartate ⇌ (S)-Dihydroorotate + H2O  (cytosol)
   Genes: HS01483 or BSU15500 or YLR420W or EG10806

487. _RXN_14196
   Carbamoyl phosphate + ADP ⇌ Carbamate + ATP  (cytosol)
   Genes: G-44130 or G-150

488. _RXN0_5222
   Carbamate + 2 H+ → Ammonia + CO2  (cytosol)
   Genes: G-14985

489. _PABASYN_RXN
   Chorismate + L-Glutamine ⇌ 4-amino-4-deoxychorismate + L-Glutamate  (cytosol)
   Genes: G-58846 or G-12101 or AT2G28880 or G-12529 or EG10682 or EG10683

490. _ADCLY_RXN
   4-amino-4-deoxychorismate → H+ + 4-Aminobenzoate + Pyruvate  (cytosol)
   Genes: G-6741 or AT5G57850 or G-27137 or G-27138 or EG11493

491. _DXS_RXN
   H+ + Pyruvate + Glyceraldehyde 3-phosphate → 1-deoxy-D-xylulose 5-phosphate + CO2  (cytosol)
   Genes: AT4G15560 or G-12458 or BSU24270 or G6237

492. _DXPREDISOM_RXN
   1-deoxy-D-xylulose 5-phosphate + NADPH + H+ ⇌ 2-C-methyl-D-erythritol 4-phosphate + NADP+  (cytosol)
   Genes: AT5G62790 or G-12152 or G-12459 or G-17894 or EG12715

493. _27760_RXN
   H+ + 2-C-methyl-D-erythritol 4-phosphate + CTP ⇌ 4-(cytidine 5'-diphospho)-2-C-methyl-D-erythritol + Diphosphate  (cytosol)
   Genes: AT2G02500 or G7423

494. _271148_RXN
   4-(cytidine 5'-diphospho)-2-C-methyl-D-erythritol + ATP ⇌ H+ + 2-phospho-4-(cytidine 5'-diphospho)-2-C-methyl-D-erythritol + ADP  (cytosol)
   Genes: G-9274 or EG11294

495. _RXN0_302
   2-phospho-4-(cytidine 5'-diphospho)-2-C-methyl-D-erythritol ⇌ 2-C-methyl-D-erythritol 2,4-cyclodiphosphate + CMP  (cytosol)
   Genes: AT1G63970 or EG11816

496. _RXN_15878
   2-C-methyl-D-erythritol 2,4-cyclodiphosphate + Flavodoxin (reduced) - obsolete → 1-hydroxy-2-methyl-2-(E)-butenyl 4-diphosphate + Flavodoxin (oxidized) - obsolete + H2O + H+  (cytosol)
   Genes: EG10370

497. _ISPH2_RXN
   1-hydroxy-2-methyl-2-(E)-butenyl 4-diphosphate + 2 H+ + 2 Reduced ferredoxin → Isopentenyl diphosphate + 2 Oxidized ferredoxin + H2O  (cytosol)
   Genes: AT4G34350 or EG11081

498. _IPPISOM_RXN
   Isopentenyl diphosphate ⇌ Dimethylallyl diphosphate  (cytosol)
   Genes: G-80645 or G-80641 or YPL117C or AT5G16440 or AT3G02780 or G-11191 or HS07522 or HS00895 or G7508

499. _GPPSYN_RXN
   Dimethylallyl diphosphate + Isopentenyl diphosphate → Geranyl diphosphate + Diphosphate  (cytosol)
   Genes: YJL167W or G-9077 or AT5G47770 or G-9296 or G-9295 or AT2G34630 or GGPS1-C or HS07859 or HS08528 or G-11193 or G-15524 or G-15939 or G-15940 or G-17857 or G-43989 or G-44303 or EG10508

500. _FPPSYN_RXN
   Geranyl diphosphate + Isopentenyl diphosphate → Farnesyl diphosphate + Diphosphate  (cytosol)
   Genes: YJL167W or AT4G17190 or G-9077 or G-9269 or AT5G47770 or GGPS1-C or SGN-U313326 or HS07859 or HS08528 or G-11193 or G185E-7675 or G-44224 or G-44303 or EG10508

501. _RXN_8992
   5 Isopentenyl diphosphate + Farnesyl diphosphate → All-trans-Octaprenyl diphosphate + 5 Diphosphate  (cytosol)
   Genes: EG10017

502. _4OHBENZOATE_OCTAPRENYLTRANSFER_RXN
   All-trans-Octaprenyl diphosphate + 4-Hydroxybenzoate → 3-Octaprenyl-4-hydroxybenzoate + Diphosphate  (cytosol)
   Genes: EG11370

503. _3_OCTAPRENYL_4_OHBENZOATE_DECARBOX_RXN
   H+ + 3-Octaprenyl-4-hydroxybenzoate → 2-Octaprenylphenol + CO2  (cytosol)
   Genes: G-44163 or EG11396

504. _2_OCTAPRENYLPHENOL_HYDROX_RXN
   2-Octaprenylphenol + O2 + NADPH + H+ → 2-Octaprenyl-6-hydroxyphenol + H2O + NADP+  (cytosol)
   Genes: G-55024 or EG11333

505. _RXN_8999
   8 Isopentenyl diphosphate + Farnesyl diphosphate → 8 Diphosphate + Di trans poly cis Undecaprenyl diphosphate  (cytosol)
   Genes: G6092

506. _UNDECAPRENYL_DIPHOSPHATASE_RXN
   Di trans poly cis Undecaprenyl diphosphate + H2O → H+ + (2Z,6Z,10Z,14Z,18Z,22Z,26Z,30Z,34E,38E)-3,7,11,15,19,23,27,31,35,39,43-undecamethyltetratetraconta-2,6,10,14,18,22,26,30,34,38,42-undecaen-1-yl phosphate + Phosphate  (cytosol)
   Genes: EG11665 or EG10705 or G6439

507. _FARNESYLTRANSTRANSFERASE_RXN
   Farnesyl diphosphate + Isopentenyl diphosphate → Geranylgeranyl diphosphate + Diphosphate  (cytosol)
   Genes: AT4G36810 or AT2G23800 or AT3G14550 or AT2G18640 or AT1G49530 or G-9077 or GGPS1-C or YPL069C or G-11193 or HS07859 or G-11385 or G-11337 or G-12457 or G-17754 or G-27103 or G-27190 or G-44223 or G-44224 or G-44303

508. _RXN_16834
   Crotonoyl-CoA + 2 NADH + 2 Oxidized ferredoxin → Butanoyl-CoA + 2 NAD+ + 2 Reduced ferredoxin  (cytosol)

509. _RXN0_884
   1-hydroxy-2-methyl-2-(E)-butenyl 4-diphosphate + 2 H+ + 2 Reduced ferredoxin → Dimethylallyl diphosphate + 2 Oxidized ferredoxin + H2O  (cytosol)
   Genes: AT4G34350 or EG11081

510. _PYRUFLAVREDUCT_RXN
   Acetyl-CoA + CO2 + H+ + 2 Reduced ferredoxin → CoA + 2 Oxidized ferredoxin + Pyruvate  (cytosol)
   Genes: G-9949 or G-227 or G-226 or G-225 or G-224 or G-9190 or G-9189 or G-9188 or G-9187 or G-9214 or G-9213 or G-9212 or G-9211 or G-9210 or G-9249 or G-9248 or G-9247 or G-9246 or G-10134 or G-11102 or G-11101 or G-11100 or G-11099 or GIO2-1744 or G-9244

511. _2131_RXN
   Pyruvate + (S)-Methylmalonyl-CoA → Oxaloacetate + Propanoyl-CoA  (cytosol)
   Genes: G-14763 or G-14762 or G-14761

512. _2_METHYLCITRATE_SYNTHASE_RXN
   Propanoyl-CoA + H2O + Oxaloacetate ⇌ (2S,3S)-2-hydroxybutane-1,2,3-tricarboxylic acid + CoA + H+  (cytosol)
   Genes: G-479 or G-10391 or G6198

513. _RXN_8979
   (2S,3S)-2-hydroxybutane-1,2,3-tricarboxylic acid ⇌ H2O + (2E)-but-2-ene-1,2,3-tricarboxylic acid  (cytosol)
   Genes: G-10386

514. _RXN_8977
   (2E)-but-2-ene-1,2,3-tricarboxylic acid → Cis-2-Methylaconitate  (cytosol)
   Genes: G-10387

515. _42199_RXN
   Cis-2-Methylaconitate + H2O ⇌ (2S,3R)-3-Hydroxybutane-1,2,3-tricarboxylate  (cytosol)
   Genes: G-10384 or G-10385 or EG12316

516. _METHYLISOCITRATE_LYASE_RXN
   (2S,3R)-3-Hydroxybutane-1,2,3-tricarboxylate ⇌ Succinate + Pyruvate  (cytosol)
   Genes: G-507 or G-10392 or G6196

517. _L_LACTATE_DEHYDROGENASE_RXN
   Pyruvate + NADH + H+ ⇌ L-Lactate + NAD+  (cytosol)
   Genes: G-214 or G-152 or G-6661 or G-9036 or G-9948 or G-9976

518. _PYRUVATE_CARBOXYLASE_RXN
   Pyruvate + Bicarbonate + ATP → H+ + Oxaloacetate + ADP + Phosphate  (cytosol)
   Genes: G-7701 or G-11109 or G-11110 or G-10390 or G-11108 or G-11107 or HS10697

519. _RXN_7743
   Acetyl-CoA + Pyruvate + H2O → H+ + (2R)-2-Hydroxy-2-methylbutanedioate + CoA  (cytosol)
   Genes: G-9230 or G-9235

520. _R_2_METHYLMALATE_DEHYDRATASE_RXN
   (2R)-2-Hydroxy-2-methylbutanedioate ⇌ Citraconate + H2O  (cytosol)
   Genes: G-9233 or G-9232 or G-10404 or G-10403

521. _RXN_7744
   Citraconate + H2O ⇌ D-erythro-3-Methylmalate  (cytosol)
   Genes: G-9233 or G-9232 or G-10404 or G-10403

522. _RXN_7745
   D-erythro-3-Methylmalate + NAD+ → 2-Oxobutanoate + CO2 + NADH  (cytosol)
   Genes: G-9234 or G-10405

523. _ACETOLACTSYN_RXN
   H+ + 2 Pyruvate → (S)-2-Acetolactate + CO2  (cytosol)
   Genes: G-6663 or G-9238 or G-9236 or G-11666 or G-34518 or G-34519 or EG10501 or G8221 or EG10502 or EG10494 or EG10499 or EG10500

524. _ACETOLACTREDUCTOISOM_RXN
   (S)-2-Acetolactate + NADPH + H+ → (R)-2,3-Dihydroxy-3-methylbutanoate + NADP+  (cytosol)
   Genes: G-34522 or EG10495

525. _DIHYDROXYISOVALDEHYDRAT_RXN
   (R)-2,3-Dihydroxy-3-methylbutanoate → 3-Methyl-2-oxobutanoate + H2O  (cytosol)
   Genes: G-9240 or G-34523 or EG10496

526. _3_CH3_2_OXOBUTANOATE_OH_CH3_XFER_RXN
   3-Methyl-2-oxobutanoate + 5,10-Methylenetetrahydrofolate + H2O ⇌ 2-Dehydropantoate + 5,6,7,8-Tetrahydrofolate  (cytosol)
   Genes: AT2G46110 or AT3G61530 or YBR176W or EG11675

527. _2_DEHYDROPANTOATE_REDUCT_RXN
   H+ + 2-Dehydropantoate + NADPH ⇌ (R)-Pantoate + NADP+  (cytosol)
   Genes: G-16015 or EG10495 or G6239

528. _PANTOATE_BETA_ALANINE_LIG_RXN
   Beta-Alanine + (R)-Pantoate + ATP → H+ + (R)-Pantothenate + Diphosphate + AMP  (cytosol)
   Genes: G-7143 or AT5G48840 or YIL145C or EG11746

529. _PANTOTHENATE_KIN_RXN
   (R)-Pantothenate + ATP ⇌ H+ + D-4'-Phosphopantothenate + ADP  (cytosol)
   Genes: AT1G60440 or AT4G32180 or YDR531W or HS07852 or HS04372 or HS13177 or HS08249 or HP0862 or EG10922

530. _P_PANTOCYSLIG_RXN
   D-4'-Phosphopantothenate + L-Cysteine + CTP → H+ + N-((R)-4-Phosphopantothenoyl)-L-cysteine + Diphosphate + CMP  (cytosol)
   Genes: EG10004

531. _P_PANTOCYSDECARB_RXN
   H+ + N-((R)-4-Phosphopantothenoyl)-L-cysteine → (2R)-2-Hydroxy-N-(3-((2-mercaptoethyl)amino)-3-oxopropyl)-3,3-dimethyl-4-(phosphonooxy)butanamide + CO2  (cytosol)
   Genes: AT3G18030 or YKR072C or YOR054C or YKL088W or HS13735 or EG10004

532. _PANTEPADENYLYLTRAN_RXN
   H+ + (2R)-2-Hydroxy-N-(3-((2-mercaptoethyl)amino)-3-oxopropyl)-3,3-dimethyl-4-(phosphonooxy)butanamide + ATP → Dephospho-CoA + Diphosphate  (cytosol)
   Genes: AT2G18250 or YGR277C or HS00931 or EG11190

533. _DEPHOSPHOCOAKIN_RXN
   Dephospho-CoA + ATP → H+ + CoA + ADP  (cytosol)
   Genes: AT2G27490 or YDR196C or HS00931 or EG12312

534. _RXN_7643
   3-Methyl-2-oxobutanoate + H+ → 2 methylpropanal + CO2  (cytosol)
   Genes: G-10082 or YGR087C or YLR134W or YLR044C

535. _RXN_7657
   H+ + 2 methylpropanal + NADH ⇌ Isobutyl alcohol + NAD+  (cytosol)
   Genes: YDL168W or YOL086C or YMR303C or YMR083W or YGL256W or YBR145W

536. _2_ISOPROPYLMALATESYN_RXN
   3-Methyl-2-oxobutanoate + Acetyl-CoA + H2O ⇌ H+ + 3-Carboxy-3-hydroxy-4-methylpentanoate + CoA  (cytosol)
   Genes: EG11226

537. _3_ISOPROPYLMALISOM_RXN
   3-Carboxy-3-hydroxy-4-methylpentanoate ⇌ 2-Isopropylmaleate + H2O  (cytosol)
   Genes: G-9233 or G-9232 or G-10404 or G-10403 or G-14983

538. _RXN_8991
   2-Isopropylmaleate + H2O ⇌ 3-Carboxy-2-hydroxy-4-methylpentanoate  (cytosol)
   Genes: G-9233 or G-9232 or G-10404 or G-10403

539. _3_ISOPROPYLMALDEHYDROG_RXN
   3-Carboxy-2-hydroxy-4-methylpentanoate + NAD+ ⇌ 3-Carboxy-4-methyl-2-oxopentanoate + NADH + H+  (cytosol)
   Genes: YCL018W or AT5G14200 or G-9234 or G-10405 or G-16018 or G6986 or EG11577

540. _RXN_7800
   H+ + 3-Carboxy-4-methyl-2-oxopentanoate → 4-Methyl-2-oxopentanoate + CO2  (cytosol)
   Genes: YCL018W or AT5G14200 or G-9234 or G-10405 or G-16018 or G6986 or EG11577

541. _ACETOLACTATE_DECARBOXYLASE_RXN
   H+ + (S)-2-Acetolactate → R Acetoin + CO2  (cytosol)
   Genes: G-6681 or G-6682 or G-15409

542. _ALANINE_AMINOTRANSFERASE_RXN
   L-Glutamate + Pyruvate ⇌ 2-Oxoglutarate + L-Alanine  (cytosol)
   Genes: G-9184 or AT1G70580 or AT1G23310 or G-15380 or HS09332 or HS09610 or G7242 or G7184 or G0-9281

543. _GLUTAMATE_DEHYDROGENASE_NADP__RXN
   NADH + 2-Oxoglutarate + Ammonia + H+ → NAD+ + H2O + L-Glutamate  (cytosol)
   Genes: G-205 or HS07548 or HS00018 or G-11934

544. _DIHYDROFOLATESYNTH_RXN
   L-Glutamate + 4-{[(2-amino-4-oxo-3,4,7,8-tetrahydropteridin-6-yl)methyl]amino}benzoate + ATP ⇌ H+ + 7,8-Dihydrofolate + Phosphate + ADP  (cytosol)
   Genes: AT5G41480 or HS06237 or EG10327

545. _CTPSYN_RXN
   ATP + UTP + L-Glutamine + H2O ⇌ 2 H+ + ADP + Phosphate + CTP + L-Glutamate  (cytosol)
   Genes: EG10810 or BSU37150 or HS00585 or HS10382

546. _CDPDIGLYSYN_RXN
   CTP + a 1,2-diacyl-sn-glycerol 3-phosphate + H+ ⇌ CDP-diacylglycerol(2-) + Diphosphate  (cytosol)
   Genes: AT1G62430 or AT5G04490 or HS08895 or HS02232 or G-44706 or EG10139

547. _PHOSPHAGLYPSYN_RXN
   CDP-diacylglycerol(2-) + Glycerol 3-phosphate ⇌ CMP + Phosphatidylglycerophosphate (Ecoli) + H+  (cytosol)
   Genes: AT2G39290 or AT3G55030 or HS01560 or G-44705 or EG10706

548. _PGPPHOSPHA_RXN
   Phosphatidylglycerophosphate (Ecoli) + H2O ⇌ 1,2-diacyl-sn-glycero-3-phospho-(1'-sn-glycerol) + Phosphate  (cytosol)
   Genes: G-44708 or EG10705 or EG11371 or EG10704

549. _RXN0_7012
   1,2-diacyl-sn-glycero-3-phospho-(1'-sn-glycerol) + L-1-PHOSPHATIDYL-ETHANOLAMINE ⇌ Cardiolipin + Ethanolamine  (cytosol)
   Genes: G6551

550. _BM_Phospholipids
   8e-06 Phosphatidylserine + 0.000107006 L-1-PHOSPHATIDYL-ETHANOLAMINE + 3.5e-06 16:1 + 1.1e-05 Cardiolipin + 3.46667e-05 1,2-diacyl-sn-glycero-3-phospho-(1'-sn-glycerol) → Phospholipids  (cytosol)

551. _CARDIOLIPSYN_RXN
   2 1,2-diacyl-sn-glycero-3-phospho-(1'-sn-glycerol) → Cardiolipin + Glycerol  (cytosol)
   Genes: G6406 or EG11608

552. _PHOSPHASERSYN_RXN
   CDP-diacylglycerol(2-) + L-Serine ⇌ CMP + Phosphatidylserine + H+  (cytosol)
   Genes: G-9858 or G-11081 or EG10781

553. _PHOSPHASERDECARB_RXN
   Phosphatidylserine + H+ ⇌ L-1-PHOSPHATIDYL-ETHANOLAMINE + CO2  (cytosol)
   Genes: HS01985 or AT5G57190 or AT4G25970 or AT4G16700 or EG10775

554. _RXN_12239
   CTP + (6S)-5-acetamido-6-[(1R,2R)-1-acetamido-2-hydroxypropyl]-3,5-dideoxy-alpha-L-threo-hex-2-ulopyranosonate → CMP-N,N-diacetyllegionaminate + Diphosphate  (cytosol)
   Genes: G-12623 or G-15418

555. _RXN_12195
   H2O + CTP → H+ + Phosphate + CDP  (cytosol)
   Genes: HS06064 or G-15527

556. _CDPREDUCT_RXN
   CDP + Reduced thioredoxin → DCDP + Oxidized thioredoxin + H2O  (cytosol)
   Genes: G-12120 or G-12124 or G-12125 or HS10398 or HS09541 or AT3G23580 or AT2G21790 or YER070W or YGR180C or YJL026W or EG10661 or EG10660

557. _DCDPKIN_RXN
   DCDP + ATP ⇌ DCTP + ADP  (cytosol)
   Genes: HS04463 or HS00300 or AT4G09320 or YKL067W or EG10650 or EG10032

558. _DCTP_DEAM_RXN
   H+ + H2O + DCTP → Ammonia + DUTP  (cytosol)
   Genes: G-12116 or EG11418

559. _DUTP_PYROP_RXN
   DUTP + H2O → H+ + DUMP + Diphosphate  (cytosol)
   Genes: G-12118 or HS05235 or AT3G46940 or G7164 or EG10251

560. _DUDPKIN_RXN
   DUDP + ATP ⇌ DUTP + ADP  (cytosol)
   Genes: HS04463 or HS00300 or AT4G09320 or YKL067W or EG10650

561. _BM_DNA
   9.84175e-06 DATP + 9.84175e-06 DTTP + 1.12544e-05 DCTP + 1.17544e-05 DGTP → DNA  (cytosol)

562. _1848_RXN
   3'-Phosphoadenylyl sulfate + Reduced thioredoxin ⇌ Adenosine 3',5'-bisphosphate + Oxidized thioredoxin + 2 H+ + Sulfite  (cytosol)
   Genes: YPR167C or EG10189

563. _325_BISPHOSPHATE_NUCLEOTIDASE_RXN
   Adenosine 3',5'-bisphosphate + H2O → Phosphate + AMP  (cytosol)
   Genes: EG10043

564. _THIOREDOXIN_REDUCT_NADPH_RXN
   Oxidized thioredoxin + NADPH + H+ → Reduced thioredoxin + NADP+  (cytosol)
   Genes: G-195 or G-11627 or EG11032

565. _UDPREDUCT_RXN
   UDP + Reduced thioredoxin → DUDP + Oxidized thioredoxin + H2O  (cytosol)
   Genes: HS10398 or HS09541 or AT3G23580 or AT2G21790 or YER070W or YGR180C or YJL026W or EG10661 or EG10660

566. _ADPREDUCT_RXN
   ADP + Reduced thioredoxin → DADP + Oxidized thioredoxin + H2O  (cytosol)
   Genes: HS10398 or HS09541 or AT3G23580 or AT2G21790 or YER070W or YGR180C or YJL026W or EG10661 or EG10660

567. _DADPKIN_RXN
   DADP + ATP ⇌ DATP + ADP  (cytosol)
   Genes: HS04463 or HS00300 or AT4G09320 or YKL067W or EG10650

568. _RXN0_747
   ADP + Reduced-NrdH-Proteins ⇌ DADP + Oxidized-NrdH-Proteins + H2O  (cytosol)
   Genes: G-10550 or G-10551 or EG12381 or EG20257

569. _RXN0_748
   GDP + Reduced-NrdH-Proteins ⇌ DGDP + Oxidized-NrdH-Proteins + H2O  (cytosol)
   Genes: G-10550 or G-10551 or EG12381 or EG20257

570. _DGDPKIN_RXN
   DGDP + ATP ⇌ DGTP + ADP  (cytosol)
   Genes: HS04463 or HS00300 or AT4G09320 or YKL067W or EG10650 or EG10032

571. _GDPREDUCT_RXN
   GDP + Reduced thioredoxin → DGDP + Oxidized thioredoxin + H2O  (cytosol)
   Genes: HS10398 or HS09541 or AT3G23580 or AT2G21790 or YER070W or YGR180C or YJL026W or EG10661 or EG10660

572. _RXN_2364
   2-sulfoacetaldehyde + Phosphate ⇌ H+ + Acetyl phosphate + Sulfite  (cytosol)
   Genes: XSC or G-2681 or G-2722 or G-2724 or G-12229

573. _PHOSACETYLTRANS_RXN
   Phosphate + Acetyl-CoA ⇌ Acetyl phosphate + CoA  (cytosol)
   Genes: G-102 or G-357 or G-228 or G-153 or G-2721 or G-9946 or G-10258 or G-12228 or STM2047 or GIO2-991 or EG20173 or G7288

574. _SULFITE_REDUCT_RXN
   3 NADPH + 5 H+ + Sulfite ⇌ Hydrogen sulfide + 3 NADP+ + 3 H2O  (cytosol)
   Genes: YJR137C or YFR030W or EG10190 or EG10191

575. _ACETYLHOMOSER_CYS_RXN
   O Acetyl L homoserine + Hydrogen sulfide → H+ + L-Homocysteine + Acetate  (cytosol)
   Genes: YLR303W or G-7085 or G18NG-10215

576. _ACSERLY_RXN
   O-Acetyl-L-serine + Hydrogen sulfide → L-Cysteine + Acetate + H+  (cytosol)
   Genes: AT4G14880 or AT2G43750 or AT3G59760 or G-16008 or G-58359 or EG10193 or EG10192

577. _RXN0_308
   L-Cysteine + Cysteine-Desulfurase-L-cysteine ⇌ L-Alanine + L-Cysteine-Desulfurase-persulfide  (cytosol)
   Genes: HS01304 or BSU29590 or G-55020 or G7325

578. _UDP_NACMUR_ALA_LIG_RXN
   L-Alanine + NQBRVZNDBBMBLJ-MQTLHLSBSA-K + ATP ⇌ H+ + NTMMCWJNQNKACG-KBKUWGQMSA-K + Phosphate + ADP  (cytosol)
   Genes: G185E-6360 or G-11843 or EG10619

579. _ALANINE__TRNA_LIGASE_RXN
   TRNA(Ala) + L-Alanine + ATP ⇌ L-Alanyl-tRNA(Ala) + Diphosphate + AMP  (cytosol)
   Genes: EG10034

580. _RXN_14382
   L-Cysteine-Desulfurase-persulfide + Sulfur-Carrier-Proteins-ThiI → Cysteine-Desulfurase-L-cysteine + Sulfurylated-ThiI  (cytosol)
   Genes: G7325

581. _RXN_9788
   Adenylated-ThiS-Proteins + 2 Reduced ferredoxin + Sulfurylated-ThiI → AMP + 2 Oxidized ferredoxin + Sulfur-Carrier-Proteins-ThiI + Thiocarboxyadenylated-ThiS-Proteins  (cytosol)
   Genes: G6238 or EG11587

582. _THIAZOLSYN2_RXN
   Dehydroglycine + 1-deoxy-D-xylulose 5-phosphate + Thiocarboxyadenylated-ThiS-Proteins ⇌ (2R,5Z)-4-methyl-5-[2-(phosphonatooxy)ethylidene]-2,5-dihydro-1,3-thiazole-2-carboxylate + Thi-S + 2 H2O  (cytosol)
   Genes: BSU11690 or EG11589

583. _RXN_9789
   Thi-S + ATP + H+ ⇌ Adenylated-ThiS-Proteins + Diphosphate  (cytosol)
   Genes: BSU11700 or EG11587

584. _CYSTEINE__TRNA_LIGASE_RXN
   TRNA(Cys) + L-Cysteine + ATP ⇌ L-Cysteinyl-tRNA(Cys) + Diphosphate + AMP  (cytosol)
   Genes: EG10196

585. _GLUTCYSLIG_RXN
   L-Glutamate + L-Cysteine + ATP ⇌ Gamma-L-Glutamyl-L-cysteine + ADP + Phosphate + H+  (cytosol)
   Genes: G-7664 or G-7663 or HS00434 or HS00071 or AT4G23100 or G-14594 or G-15982 or G-63034 or EG10418

586. _GLUTATHIONE_SYN_RXN
   Glycine + Gamma-L-Glutamyl-L-cysteine + ATP ⇌ Reduced glutathione + ADP + Phosphate + H+  (cytosol)
   Genes: HS02174 or G-7662 or AT5G27380 or G-63035 or EG10419

587. _RXN_2961
   Formaldehyde + Reduced glutathione ⇌ Hydroxymethylglutathione  (cytosol)
   Genes: G-3142

588. _RXN_2962
   Hydroxymethylglutathione + NAD+ → S-Formylglutathione + NADH + H+  (cytosol)
   Genes: G-3141 or G-3121 or YDL168W or HS10601 or EG50010

589. _S_FORMYLGLUTATHIONE_HYDROLASE_RXN
   S-Formylglutathione + H2O → H+ + Formate + Reduced glutathione  (cytosol)
   Genes: G-3143 or EG12026 or G6208

590. _FHLMULTI_RXN
   H+ + Formate → CO2 + H2  (cytosol)
   Genes: EG10285 or EG10478 or EG10475 or EG10480 or EG10479 or EG10476 or EG10477 Closed in the default model.

591. _GARTRANSFORMYL2_RXN
   N1-(5-Phospho-D-ribosyl)glycinamide + Formate + ATP → H+ + N2-Formyl-N1-(5-phospho-D-ribosyl)glycinamide + ADP + Phosphate  (cytosol)
   Genes: G-11184 or EG11809

592. _RXN0_723
   Formate + CTP + H+ → DCTP + CO2 + H2O  (cytosol)
   Genes: EG11417

593. _RXN0_724
   Formate + UTP + H+ → DUTP + CO2 + H2O  (cytosol)
   Genes: EG11417

594. _RXN0_745
   Formate + ATP + H+ → CO2 + DATP + H2O  (cytosol)
   Genes: EG11417

595. _RXN0_746
   Formate + GTP + H+ → DGTP + CO2 + H2O  (cytosol)
   Genes: EG11417

596. _RXN_10066
   5-Amino-1-(5-Phospho-D-ribosyl)imidazole-4-carboxamide + Formate + ATP → 5-Formamido-1-(5-phospho-D-ribosyl)imidazole-4-carboxamide + ADP + Phosphate  (cytosol)
   Genes: G-11182

597. _1212_RXN
   Formate + NAD+ → CO2 + NADH  (cytosol)
   Genes: G-3266 or G-3262 or G-3261 or G-14998 or G-55053 or G-55054 or AT5G14780

598. _GLYOXI_RXN
   Methylglyoxal + Reduced glutathione → (R)-S-Lactoylglutathione  (cytosol)
   Genes: YML004C or G-9881 or G6891

599. _GLYOXII_RXN
   (R)-S-Lactoylglutathione + H2O → H+ + Reduced glutathione + D-Lactate  (cytosol)
   Genes: YDR272W or EG12026 or G6475 or G6099

600. _RXN_12588
   Unsulfurated-Sulfur-Acceptors + L-Cysteine → L-Alanine + S-sulfanyl-[sulfur acceptor]  (cytosol)
   Genes: G6906 or G3O-29283 or BSU29590 or HS01304 or G7325

601. _CDPKIN_RXN
   CDP + ATP → CTP + ADP  (cytosol)
   Genes: HS04463 or HS00300 or AT4G09320 or YKL067W or EG10650 or EG10032

602. _27739_RXN
   H+ + Glycerol 3-phosphate + CTP ⇌ CDPglycerol + Diphosphate  (cytosol)
   Genes: BSU35740 or G-44668 or G-44685

603. _BM_RNA
   4.13333e-05 ATP + 6.75257e-05 UTP + 6.78765e-05 CTP + 8.75243e-05 GTP → RNA  (cytosol)

604. _RXN_11832
   ATP + CMP ⇌ ADP + CDP  (cytosol)
   Genes: G-180 or HS08663 or AT5G26667 or YKL024C or EG11265

605. _RXN_8953
   GDP-4-dehydro-6-deoxy-D-mannose + L-Glutamate ⇌ GDP-4-amino-4,6-dideoxy-alpha-D-mannose(1-) + 2-Oxoglutarate  (cytosol)
   Genes: G-10346

606. _PUTTRANSAM_RXN
   Putrescine + 2-Oxoglutarate → 4-Aminobutanal + L-Glutamate  (cytosol)
   Genes: G7596

607. _AMINOBUTDEHYDROG_RXN
   4-Aminobutanal + NAD+ + H2O → 4-Aminobutanoate + NADH + 2 H+  (cytosol)
   Genes: G-5 or AT3G48170 or HS06992 or EG10036 or G6755

608. _RXN_8954
   GDP-4-dehydro-6-deoxy-D-mannose + L-Glutamate → 2-GDP-(2S,3S,6R)-3-hydroxy-5-amino-6-methyl-3,6-dihydro-2H-pyran + 2-Oxoglutarate + H2O + H+  (cytosol)
   Genes: G-10352

609. _RXN_15217
   H+ + 2-GDP-(2S,3S,6R)-3-hydroxy-5-amino-6-methyl-3,6-dihydro-2H-pyran ⇌ 2-GDP-(2S,3S,6R)-3-hydroxy-5-imino-6-methyloxane  (cytosol)

610. _RXN_15218
   2-GDP-(2S,3S,6R)-3-hydroxy-5-imino-6-methyloxane + H2O ⇌ ACAXSHCRYZSKNE-FFJBUIDMSA-L + Ammonia  (cytosol)

611. _RXN_8955
   ACAXSHCRYZSKNE-FFJBUIDMSA-L + NADH + H+ ⇌ GDP-beta-L-colitose + NAD+  (cytosol)
   Genes: G-10353

612. _RXN0_3901
   Putrescine + L-Glutamate + ATP ⇌ H+ + N(5)-(4-aminobutyl)-L-glutamine + ADP + Phosphate  (cytosol)
   Genes: G6644

613. _RXN0_3921
   N(5)-(4-aminobutyl)-L-glutamine + H2O + O2 → Gamma-glutamyl-gamma-butyraldehyde + Hydrogen peroxide + Ammonia  (cytosol)
   Genes: EG11822

614. _RXN0_3922
   Gamma-glutamyl-gamma-butyraldehyde + NAD+ + H2O → Gamma-glutamyl-gamma aminobutyric acid + NADH + 2 H+  (cytosol)
   Genes: EG10036

615. _RXN0_3942
   Gamma-glutamyl-gamma aminobutyric acid + H2O → L-Glutamate + 4-Aminobutanoate  (cytosol)
   Genes: G6645

616. _RXN_11103
   ATP + L-Glutamate + 5,6,7,8-tetrahydromethanopterin → H+ + Tetrahydrosarcinapterin + ADP + Phosphate  (cytosol)
   Genes: G-11705

617. _VALINE_PYRUVATE_AMINOTRANSFER_RXN
   Pyruvate + L-Valine → L-Alanine + 3-Methyl-2-oxobutanoate  (cytosol)
   Genes: EG10107

618. _BM_Intracellular_Metabolites
   1e-06 D-Ribose 5-phosphate + 1e-06 1,6-di-O-phosphono-beta-D-fructofuranose + 3e-06 Beta-D-Fructose 6-phosphate + 3e-06 Glyceraldehyde 3-phosphate + 1.5e-07 6-Phospho-D-gluconate + 3e-09 2-Dehydro-3-deoxy-D-gluconate 6-phosphate + 6e-06 3-Phospho-D-glycerate + 5e-06 Phosphoenolpyruvate + 1.5e-05 Pyruvate + 1e-07 Acetyl-CoA + 2e-06 Succinate + 4e-06 L-Malate + 1e-06 Fumarate + 1e-06 Citrate + 1e-06 (R)-Glycerate + 2.9e-05 Diphosphate → Intracellular_Metabolites  (cytosol)

619. _SUCCCOASYN_RXN
   Succinate + CoA + ATP ⇌ Succinyl-CoA + ADP + Phosphate  (cytosol)
   Genes: G-10133 or G-10132 or G-10138 or G-10137 or HS08877 or HS06116 or G185E-5106 or G185E-5107 or G-18025 or G-18026 or EG10981 or EG10982

620. _METHYLMALONYL_COA_MUT_RXN
   Succinyl-CoA ⇌ (R)-Methylmalonyl-CoA  (cytosol)
   Genes: G-9958 or G-9957 or G-10362 or G-10487 or G-10486 or G-15077 or G-15078 or HS07322 or EG11444

621. _METHYLMALONYL_COA_EPIM_RXN
   (R)-Methylmalonyl-CoA ⇌ (S)-Methylmalonyl-CoA  (cytosol)
   Genes: G-9956 or G-10485 or G-15072 or HS13124 or G-43891

622. _RXN_3641
   3-Oxoadipyl-CoA + CoA ⇌ Succinyl-CoA + Acetyl-CoA  (cytosol)
   Genes: G-2292 or G-9823 or G-12263 or G6718

623. _R102_RXN
   L-2,4-Diaminobutanoate + Acetyl-CoA ⇌ H+ + (2S)-2-azaniumyl-4-acetamidobutanoate + CoA  (cytosol)
   Genes: G-131

624. _R103_RXN
   (2S)-2-azaniumyl-4-acetamidobutanoate → Ectoine + H2O  (cytosol)
   Genes: G-132

625. _BM_Ectoine
   0.000106 Ectoine → Ectoine  (cytosol)

626. _RXN_2802
   2 Acetyl-CoA + CO2 + ETF-Oxidized + 2 NADPH + 2 H+ → CoA + ETF-Reduced + Glyoxylate + 2 NADP+ + Propanoyl-CoA  (cytosol) Closed in the default model.

627. _SERINE_GLYOXYLATE_AMINOTRANSFERASE_RXN
   Glyoxylate + L-Serine ⇌ Glycine + Hydroxypyruvate  (cytosol)
   Genes: G-3301 or G-3286 or AGT1

628. _5_AMINOLEVULINIC_ACID_SYNTHASE_RXN
   H+ + Glycine + Succinyl-CoA → CO2 + CoA + 5-Amino-4-oxopentanoate  (cytosol)
   Genes: G-9025 or G-10074 or HS08311 or HS00424 or G-34494

629. _GLYRIBONUCSYN_RXN
   5-Phospho-beta-D-ribosylamine + ATP + Glycine ⇌ H+ + ADP + Phosphate + N1-(5-Phospho-D-ribosyl)glycinamide  (cytosol)
   Genes: YGL234W or HS08358 or EG10792

630. _GLYCINE__TRNA_LIGASE_RXN
   TRNA(Gly) + Glycine + ATP ⇌ Glycyl-tRNA(Gly) + Diphosphate + AMP  (cytosol)
   Genes: EG10409 or EG10410

631. _HYDROXYPYRUVATE_REDUCTASE_RXN
   Hydroxypyruvate + NADH + H+ ⇌ (R)-Glycerate + NAD+  (cytosol)
   Genes: G-2881 or G-3341 or HS06275 or AT1G12550 or AT1G79870

632. _GKI_RXN
   (R)-Glycerate + ATP → H+ + D-Glycerate 2-phosphate + ADP  (cytosol)
   Genes: G-80400 or G-3281 or G-11773 or G6283 or EG11175

633. _GLYCERATE_DEHYDROGENASE_RXN
   H+ + Hydroxypyruvate + NADH ⇌ (R)-Glycerate + NAD+  (cytosol)
   Genes: AT1G68010

634. _GLY3KIN_RXN
   (R)-Glycerate + ATP → H+ + 3-Phospho-D-glycerate + ADP  (cytosol)
   Genes: AT1G80380 Closed in the default model.

635. _MALYL_COA_LYASE_RXN
   (3S)-3-Carboxy-3-hydroxypropanoyl-CoA ⇌ Glyoxylate + Acetyl-CoA  (cytosol)
   Genes: G-2882 or G-10359 or G-10372 or G-12545 or G-54992 or G-12554

636. _RXN_8889
   Acetyl-CoA + Gamma-hydroxybutyrate → Acetate + 4-Hydroxybutanoyl-CoA  (cytosol)
   Genes: G-10254 or G-10270

637. _RXN_8890
   4-Hydroxybutanoyl-CoA → Crotonoyl-CoA + H2O  (cytosol)
   Genes: G-54996 or G-10490 or G-10271

638. _RXN_8957
   Crotonoyl-CoA + CO2 + NADPH → (2S)-2-ethylmalonyl-CoA + NADP+  (cytosol)
   Genes: G-10363 or G-54993

639. _RXN_16391
   (2S)-2-ethylmalonyl-CoA → (2R)-ethylmalonyl-CoA  (cytosol)
   Genes: G-43891

640. _RXN_8958
   (2R)-ethylmalonyl-CoA → (2S)-methylsuccinyl-CoA  (cytosol)
   Genes: G-43890

641. _RXN_8959
   (2S)-methylsuccinyl-CoA + ETF-Oxidized + H+ → 2-methylfumaroyl-CoA + ETF-Reduced  (cytosol)
   Genes: G-43889

642. _RXN_8960
   2-methylfumaroyl-CoA + H2O ⇌ L-erythro-3-methylmalyl-CoA  (cytosol)
   Genes: G-10358 or G-12550 or G-15079

643. _RXN_8961
   L-erythro-3-methylmalyl-CoA ⇌ Glyoxylate + Propanoyl-CoA  (cytosol)
   Genes: G-10359 or G-10372 or G-12545 or G-54992

644. _PTAALT_RXN
   Propanoyl-CoA + Phosphate ⇌ Propanoyl phosphate + CoA  (cytosol)
   Genes: STM2047 or EG20173

645. _PROPKIN_RXN
   ADP + Propanoyl phosphate → ATP + CH3-CH2-COO(-)  (cytosol)
   Genes: STM2057 or EG10027 or EG11172

646. _PROPIONYL_COA_CARBOXY_RXN
   ATP + Propanoyl-CoA + Bicarbonate → H+ + (S)-Methylmalonyl-CoA + Phosphate + ADP  (cytosol)
   Genes: G-6602 or G-6601 or G-10361 or G-10360 or G-10369 or G-10368 or G-10367 or G-10474 or G-10475 or G-10476 or G-12553 or G-15070 or G-15071 or HS03736 or HS10893

647. _ACETYL_COA_ACETYLTRANSFER_RXN
   2 Acetyl-CoA ⇌ Acetoacetyl-CoA + CoA  (cytosol)
   Genes: EG11672 or G-44561 or G-17752 or AT5G48230 or AT5G47720 or G-14620 or G-15031 or G-10356 or G-10255 or HS01167 or HS04399 or G-9968 or YPL028W or G-96 or G-80394 or G-80637

648. _RXN_12235
   CPD-13163 + Acetyl-CoA ⇌ H+ + GDP-2,4-diacetamido-2,4,6-trideoxy-alpha-D-glucopyranose(2-) + CoA  (cytosol)
   Genes: G-12620

649. _RXN_12236
   GDP-2,4-diacetamido-2,4,6-trideoxy-alpha-D-glucopyranose(2-) + H2O → 2,4-diacetamido-2,4,6-trideoxy-alpha-D-mannopyranose + GDP + H+  (cytosol)
   Genes: G-12621

650. _RXN_12238
   2,4-diacetamido-2,4,6-trideoxy-alpha-D-mannopyranose + Phosphoenolpyruvate + H2O → (6S)-5-acetamido-6-[(1R,2R)-1-acetamido-2-hydroxypropyl]-3,5-dideoxy-alpha-L-threo-hex-2-ulopyranosonate + Phosphate  (cytosol)
   Genes: G-12622 or G-15417

651. _RXN_13589
   (2S,3S,4R,5R,6R)-5-(acetylamino)-4-ammonio-6-({[({[(2R,3S,4R,5R)-5-(2,4-dioxo-3,4-dihydropyrimidin-1(2H)-yl)-3,4-dihydroxytetrahydrofuran-2-yl]methoxy}phosphinato)oxy]phosphinato}oxy)-3-hydroxytetrahydro-2H-pyran-2-carboxylate + Acetyl-CoA ⇌ GZLIMKLKXDFTJR-LTMKHLKMSA-N + CoA + H+  (cytosol)
   Genes: G-15295

652. _51323_RXN
   GZLIMKLKXDFTJR-LTMKHLKMSA-N ⇌ GZLIMKLKXDFTJR-ZVWGYSLJSA-N  (cytosol)
   Genes: G-15296

653. _RXN_8807
   Succinate + Acetyl-CoA → Succinyl-CoA + Acetate  (cytosol)
   Genes: G-10131 or G-10253 or G-15976 or G-17807

654. _TDPFUCACTRANS_RXN
   UIVJXHWSIFBBCY-FQLHZTMTSA-M + Acetyl-CoA ⇌ H+ + YHXQWYBLXUELDA-HYPDDMKDSA-L + CoA  (cytosol)
   Genes: EG11455

655. _RXN0_6512
   3-oxo-5,6-dehydrosuberyl-CoA + CoA ⇌ (E)-3,4-dehydroadipoyl-CoA + Acetyl-CoA  (cytosol)
   Genes: G-12263 or HS00752 or YIL160C or G6718

656. _HOMOSERINE_O_ACETYLTRANSFERASE_RXN
   L-Homoserine + Acetyl-CoA ⇌ O Acetyl L homoserine + CoA  (cytosol)
   Genes: YNL277W or G-7084 or G-7144 or G-15490

657. _SERINE_O_ACETTRAN_RXN
   L-Serine + Acetyl-CoA ⇌ O-Acetyl-L-serine + CoA  (cytosol)
   Genes: AT3G13110 or AT1G55920 or AT5G56760 or G-16007 or EG10187